# Metabolic pathways - Natrinema versiforme (part 4 of 6)
KEGG pathway nvr01100
Organism: Natrinema versiforme (Prokaryotes > Archaea > Methanobacteriota > Natrinema)
Projected from a reference pathway through KEGG orthologs, so not all of it need apply to this organism.

[C1-unit interconversion, prokaryotes (module M00140, partly present)]
(2) 5,10-Methylenetetrahydrofolate <=> 5,10-Methenyltetrahydrofolate. 5,10-Methylenetetrahydrofolate + NADP+ <=> 5,10-Methenyltetrahydrofolate + NADPH (R01220, EC 1.5.1.5). Catalysed by methylenetetrahydrofolate dehydrogenase (NADP+) / methenyltetrahydrofolate cyclohydrolase: FEJ81_11405.
(3) 5,10-Methenyltetrahydrofolate <=> 10-Formyltetrahydrofolate. 5,10-Methenyltetrahydrofolate + H2O <=> 10-Formyltetrahydrofolate + H+ (R01655, EC 3.5.4.9). Catalysed by methylenetetrahydrofolate dehydrogenase (NADP+) / methenyltetrahydrofolate cyclohydrolase: FEJ81_11405.
(4) 10-Formyltetrahydrofolate <=> Tetrahydrofolate. Reaction R00943. No gene is listed for this step.

[Pentose phosphate pathway, oxidative phase, glucose-6P => ribulose-5P (module M00006, partly present)]
(1) beta-D-Glucose 6-phosphate <=> D-Glucono-1,5-lactone 6-phosphate. beta-D-Glucose 6-phosphate + NAD+ <=> D-Glucono-1,5-lactone 6-phosphate + NADH + H+ (R10907, EC 1.1.1.388). Catalysed by NAD+ dependent glucose-6-phosphate dehydrogenase: FEJ81_16400, FEJ81_22085.
(2) D-Glucono-1,5-lactone 6-phosphate <=> 6-Phospho-D-gluconate. Reaction R02035. No gene is listed for this step.
(3) 6-Phospho-D-gluconate <=> D-Ribulose 5-phosphate. 6-Phospho-D-gluconate + NADP+ <=> D-Ribulose 5-phosphate + CO2 + NADPH + H+ (R01528, EC 1.1.1.44). Catalysed by 6-phosphogluconate dehydrogenase: gnd (FEJ81_02890). Alternatively: 6-Phospho-D-gluconate + NAD+ <=> D-Ribulose 5-phosphate + CO2 + NADH + H+ (R10221, EC 1.1.1.343). Catalysed by 6-phosphogluconate dehydrogenase: gnd.

[Proline metabolism (module M00972, partly present)]
(1) L-Ornithine <=> L-Glutamate 5-semialdehyde. Reaction R00667. No gene is listed for this step.
(2) L-Glutamate 5-semialdehyde <=> (S)-1-Pyrroline-5-carboxylate. L-Glutamate 5-semialdehyde <=> (S)-1-Pyrroline-5-carboxylate + H2O (R03314). Non-enzymatic.
(3) (S)-1-Pyrroline-5-carboxylate <=> L-Proline. L-Proline + NAD+ <=> (S)-1-Pyrroline-5-carboxylate + NADH + H+ (R01248, EC 1.5.1.2). Catalysed by pyrroline-5-carboxylate reductase: proC. Alternatively: Reaction R01251 (proC), as in step 4 of module M00015.
(4) L-Proline <=> (S)-1-Pyrroline-5-carboxylate. L-Proline + Quinone <=> (S)-1-Pyrroline-5-carboxylate + Hydroquinone (R01253, EC 1.5.5.2). Catalysed by proline dehydrogenase: FEJ81_03955, FEJ81_21500.

[UDP-GalNAc biosynthesis, Fru-6P => UDP-GalNAc (module M01002, partly present)]
(1) D-Fructose 6-phosphate <=> D-Glucosamine 6-phosphate. Reaction R00768 (glmS), as in step 1 of module M00909.
(2) D-Glucosamine 6-phosphate <=> D-Galactosamine 6-phosphate. Reaction R12220. No gene is listed for this step.
(3) D-Galactosamine 6-phosphate <=> alpha-D-Galactosamine 1-phosphate. Reaction R12221. No gene is listed for this step.
(4) alpha-D-Galactosamine 1-phosphate <=> N-Acetyl-alpha-D-galactosamine 1-phosphate. Acetyl-CoA + alpha-D-Galactosamine 1-phosphate <=> CoA + N-Acetyl-alpha-D-galactosamine 1-phosphate (R12242, EC 2.3.1.276). Catalysed by UDP-N-acetylglucosamine diphosphorylase / glucose-1-phosphate thymidylyltransferase / UDP-N-acetylgalactosamine diphosphorylase / glucosamine-1-phosphate N-acetyltransferase / galactosamine-1-phosphate N-acetyltransferase: FEJ81_06885, FEJ81_13465.
(5) N-Acetyl-alpha-D-galactosamine 1-phosphate <=> UDP-N-acetyl-D-galactosamine. UTP + N-Acetyl-alpha-D-galactosamine 1-phosphate <=> Diphosphate + UDP-N-acetyl-D-galactosamine (R10183, EC 2.7.7.83). Catalysed by UDP-N-acetylglucosamine diphosphorylase / glucose-1-phosphate thymidylyltransferase / UDP-N-acetylgalactosamine diphosphorylase / glucosamine-1-phosphate N-acetyltransferase / galactosamine-1-phosphate N-acetyltransferase: FEJ81_06885, FEJ81_13465.

[Serine biosynthesis, glycerate-3P => serine (module M00020, partly present)]
(1) 3-Phospho-D-glycerate <=> 3-Phosphonooxypyruvate. 3-Phospho-D-glycerate + NAD+ <=> 3-Phosphonooxypyruvate + NADH + H+ (R01513, EC 1.1.1.95). Catalysed by D-3-phosphoglycerate dehydrogenase / 2-oxoglutarate reductase: FEJ81_00490, FEJ81_09025.
(2) 3-Phosphonooxypyruvate <=> O-Phospho-L-serine. Reaction R04173. No gene is listed for this step.
(3) O-Phospho-L-serine <=> L-Serine. O-Phospho-L-serine + H2O <=> L-Serine + Orthophosphate (R00582, EC 3.1.3.3). Catalysed by phosphoserine phosphatase: serB (FEJ81_00500).

[Methionine degradation (module M00035, partly present)]
(1) L-Methionine <=> S-Adenosyl-L-methionine. Orthophosphate + Diphosphate + S-Adenosyl-L-methionine <=> ATP + L-Methionine + H2O (R00177, EC 2.5.1.6). Catalysed by S-adenosylmethionine synthetase: FEJ81_11295.
(2) S-Adenosyl-L-methionine <=> S-Adenosyl-L-homocysteine. Reaction R04858. No gene is listed for this step.
(3) S-Adenosyl-L-homocysteine <=> L-Homocysteine. S-Adenosyl-L-homocysteine + H2O <=> Adenosine + L-Homocysteine (R00192, EC 3.13.2.1). Catalysed by adenosylhomocysteinase: FEJ81_00660.
(4) L-Serine + L-Homocysteine <=> L-Cystathionine. Reaction R01290. No gene is listed for this step.

[Polyamine biosynthesis, arginine => agmatine => putrescine => spermidine (module M00133, partly present)]
(1) L-Arginine <=> Agmatine. L-Arginine <=> Agmatine + CO2 (R00566, EC 4.1.1.19). Catalysed by arginine decarboxylase: FEJ81_01875.
(2) Agmatine <=> Putrescine. Agmatine + H2O <=> Putrescine + Urea (R01157, EC 3.5.3.11). Catalysed by agmatinase: speB (FEJ81_02615), FEJ81_21445.
(3) New starting compound: S-Adenosyl-L-methionine <=> S-Adenosylmethioninamine. Reaction R00178. No gene is listed for this step.
(4) S-Adenosylmethioninamine + Putrescine <=> Spermidine. Reaction R01920. No gene is listed for this step.

[dTDP-L-Rha biosynthesis, Glc-1P => dTDP-L-Rha (module M00793, partly present)]
(1) D-Glucose 1-phosphate <=> dTDP-glucose. dTTP + D-Glucose 1-phosphate <=> Diphosphate + dTDP-glucose (R02328, EC 2.7.7.24). Catalysed by glucose-1-phosphate thymidylyltransferase: FEJ81_05165, FEJ81_06060, FEJ81_06370, FEJ81_15655; UDP-N-acetylglucosamine diphosphorylase / glucose-1-phosphate thymidylyltransferase / UDP-N-acetylgalactosamine diphosphorylase / glucosamine-1-phosphate N-acetyltransferase / galactosamine-1-phosphate N-acetyltransferase: FEJ81_06885, FEJ81_13465.
(2) dTDP-glucose <=> dTDP-4-oxo-6-deoxy-D-glucose. dTDP-glucose <=> dTDP-4-oxo-6-deoxy-D-glucose + H2O (R06513, EC 4.2.1.46). Catalysed by dTDP-glucose 4,6-dehydratase: FEJ81_21650.
(3) dTDP-4-oxo-6-deoxy-D-glucose <=> dTDP-4-dehydro-beta-L-rhamnose. Reaction R06514. No gene is listed for this step.
(4) dTDP-4-dehydro-beta-L-rhamnose <=> dTDP-L-rhamnose. Reaction R02777. No gene is listed for this step.

[Lipoic acid biosynthesis, plants and bacteria, octanoyl-ACP => dihydrolipoyl-E2/H (module M00881, partly present)]
(1) Octanoyl-[acp] <=> [Lipoyl-carrier protein E2]-N6-octanoyl-L-lysine. Reaction R12427. No gene is listed for this step.
(2) [Lipoyl-carrier protein E2]-N6-octanoyl-L-lysine <=> Enzyme N6-(dihydrolipoyl)lysine. [Lipoyl-carrier protein E2]-N6-octanoyl-L-lysine + [Fe-S] cluster scaffold protein carrying a [4Fe-4S]2+ cluster + 2 S-Adenosyl-L-methionine + 2 Reduced [2Fe-2S] ferredoxin + 8 H+ <=> Enzyme N6-(dihydrolipoyl)lysine + [Fe-S] cluster scaffold protein + 2 Hydrogen sulfide + 4 Fe2+ + 2 L-Methionine + 2 5'-Deoxyadenosine + 2 Oxidized [2Fe-2S] ferredoxin (R12423, EC 2.8.1.8). Catalysed by lipoyl synthase: lipA (FEJ81_01270).
(3) From the substrate of step 1: Octanoyl-[acp] <=> [Glycine cleavage system H]-N6-octanoyl-L-lysine. Reaction R12428. No gene is listed for this step.
(4) [Glycine cleavage system H]-N6-octanoyl-L-lysine <=> Dihydrolipoylprotein. [Glycine cleavage system H]-N6-octanoyl-L-lysine + [Fe-S] cluster scaffold protein carrying a [4Fe-4S]2+ cluster + 2 S-Adenosyl-L-methionine + 2 Reduced [2Fe-2S] ferredoxin + 8 H+ <=> Dihydrolipoylprotein + [Fe-S] cluster scaffold protein + 2 Hydrogen sulfide + 4 Fe2+ + 2 L-Methionine + 2 5'-Deoxyadenosine + 2 Oxidized [2Fe-2S] ferredoxin (R12424, EC 2.8.1.8). Catalysed by lipoyl synthase: lipA.

[UDP-Xyl/L-Ara biosynthesis, UDP-Glc => UDP-Xyl => UDP-L-Ala (module M00997, partly present)]
(1) UDP-glucose <=> UDP-glucuronate. UDP-glucose + H2O + 2 NAD+ <=> UDP-glucuronate + 2 NADH + 2 H+ (R00286, EC 1.1.1.22). Catalysed by UDPglucose 6-dehydrogenase: FEJ81_05150.
(2) UDP-glucuronate <=> UDP-D-xylose. UDP-glucuronate <=> UDP-D-xylose + CO2 (R01384, EC 4.1.1.35). Catalysed by UDP-glucuronate decarboxylase: FEJ81_06415.
(3) UDP-D-xylose <=> UDP-L-arabinose. Reaction R01473. No gene is listed for this step.

[GDP-Man biosynthesis, Man => GDP-Man (module M01015, partly present)]
(1) D-Mannose <=> D-Mannose 6-phosphate. Reaction R01326. No gene is listed for this step.
(2) D-Mannose 6-phosphate <=> D-Mannose 1-phosphate (R01818, EC 5.4.2.8). Catalysed by phosphomannomutase / phosphoglucomutase: glmM (FEJ81_00460).
(3) D-Mannose 1-phosphate <=> GDP-mannose. GTP + D-Mannose 1-phosphate <=> Diphosphate + GDP-mannose (R00885, EC 2.7.7.13). Catalysed by mannose-1-phosphate guanylyltransferase: FEJ81_16265.

[Further reactions]
* Acetoacetyl-[acp] <=> (3R)-3-Hydroxybutanoyl-[acyl-carrier protein]. (3R)-3-Hydroxybutanoyl-[acyl-carrier protein] + NADP+ <=> Acetoacetyl-[acp] + NADPH + H+ (R04533, EC 1.1.1.100). Catalysed by 3-oxoacyl-[acyl-carrier protein] reductase: FEJ81_02045, FEJ81_03570, FEJ81_06585, FEJ81_09075, FEJ81_12495, FEJ81_16955.
* 3-Oxohexanoyl-[acp] <=> (3R)-3-Hydroxyhexanoyl-[acyl-carrier protein]. (3R)-3-Hydroxyhexanoyl-[acyl-carrier protein] + NADP+ <=> 3-Oxohexanoyl-[acp] + NADPH + H+ (R04953, EC 1.1.1.100). Catalysed by 3-oxoacyl-[acyl-carrier protein] reductase: FEJ81_02045, FEJ81_03570, FEJ81_06585, FEJ81_09075, FEJ81_12495, FEJ81_16955.
* 3-Oxooctanoyl-[acp] <=> (3R)-3-Hydroxyoctanoyl-[acyl-carrier protein]. (3R)-3-Hydroxyoctanoyl-[acyl-carrier protein] + NADP+ <=> 3-Oxooctanoyl-[acp] + NADPH + H+ (R04536, EC 1.1.1.100). Catalysed by 3-oxoacyl-[acyl-carrier protein] reductase: FEJ81_02045, FEJ81_03570, FEJ81_06585, FEJ81_09075, FEJ81_12495, FEJ81_16955.
* 3-Oxodecanoyl-[acp] <=> (3R)-3-Hydroxydecanoyl-[acyl-carrier protein]. (3R)-3-Hydroxydecanoyl-[acyl-carrier protein] + NADP+ <=> 3-Oxodecanoyl-[acp] + NADPH (R04534, EC 1.1.1.100). Catalysed by 3-oxoacyl-[acyl-carrier protein] reductase: FEJ81_02045, FEJ81_03570, FEJ81_06585, FEJ81_09075, FEJ81_12495, FEJ81_16955.
* 3-Oxododecanoyl-[acp] <=> (3R)-3-Hydroxydodecanoyl-[acyl-carrier protein]. (3R)-3-Hydroxydodecanoyl-[acyl-carrier protein] + NADP+ <=> 3-Oxododecanoyl-[acp] + NADPH + H+ (R04964, EC 1.1.1.100). Catalysed by 3-oxoacyl-[acyl-carrier protein] reductase: FEJ81_02045, FEJ81_03570, FEJ81_06585, FEJ81_09075, FEJ81_12495, FEJ81_16955.
* 3-Oxotetradecanoyl-[acp] <=> (3R)-3-Hydroxytetradecanoyl-[acyl-carrier protein]. (3R)-3-Hydroxytetradecanoyl-[acyl-carrier protein] + NADP+ <=> 3-Oxotetradecanoyl-[acp] + NADPH + H+ (R04566, EC 1.1.1.100). Catalysed by 3-oxoacyl-[acyl-carrier protein] reductase: FEJ81_02045, FEJ81_03570, FEJ81_06585, FEJ81_09075, FEJ81_12495, FEJ81_16955.
* 3-Oxohexadecanoyl-[acp] <=> (3R)-3-Hydroxypalmitoyl-[acyl-carrier protein]. (3R)-3-Hydroxypalmitoyl-[acyl-carrier protein] + NADP+ <=> 3-Oxohexadecanoyl-[acp] + NADPH + H+ (R04543, EC 1.1.1.100). Catalysed by 3-oxoacyl-[acyl-carrier protein] reductase: FEJ81_02045, FEJ81_03570, FEJ81_06585, FEJ81_09075, FEJ81_12495, FEJ81_16955.
* (25R)-3alpha,7alpha,12alpha-Trihydroxy-5beta-cholestan-26-oyl-CoA <=> (25S)-3alpha,7alpha,12alpha-Trihydroxy-5beta-cholestan-26-oyl-CoA (R08734, EC 5.1.99.4). Catalysed by alpha-methylacyl-CoA racemase: FEJ81_17100.
* (25R)-3alpha,7alpha-Dihydroxy-5beta-cholestanoyl-CoA <=> (25S)-3alpha,7alpha-Dihydroxy-5beta-cholestanoyl-CoA (R08739, EC 5.1.99.4). Catalysed by alpha-methylacyl-CoA racemase: FEJ81_17100.
* Acetyl-CoA <=> Malonyl-CoA. ATP + Acetyl-CoA + HCO3- <=> ADP + Orthophosphate + Malonyl-CoA (R00742, EC 6.4.1.2). Catalysed by acetyl-CoA carboxylase biotin carboxyl carrier protein: FEJ81_05745; acetyl-CoA/propionyl-CoA/long-chain acyl-CoA carboxylase, biotin carboxylase, biotin carboxyl carrier protein: FEJ81_05755, FEJ81_11560; acetyl-CoA/propionyl-CoA carboxylase carboxyl transferase subunit: FEJ81_11575; acetyl-CoA/propionyl-CoA carboxylase, PccX subunit: FEJ81_11570.
* trans,trans-Farnesyl diphosphate <=> Presqualene diphosphate. 2 trans,trans-Farnesyl diphosphate <=> Diphosphate + Presqualene diphosphate (R00702, EC 2.5.1.21). Catalysed by farnesyl-diphosphate farnesyltransferase: FEJ81_13325.
* Presqualene diphosphate <=> Squalene. Presqualene diphosphate + NADPH + H+ <=> Diphosphate + Squalene + NADP+ (R02872, EC 2.5.1.21). Catalysed by farnesyl-diphosphate farnesyltransferase: FEJ81_13325.
* Catechol <=> 2-Hydroxymuconate semialdehyde. Catechol + Oxygen <=> 2-Hydroxymuconate semialdehyde (R00816, EC 1.13.11.2). Catalysed by catechol 2,3-dioxygenase: FEJ81_14855, FEJ81_19345.
* 4-Methylcatechol <=> 2-Hydroxy-5-methyl-cis,cis-muconic semialdehyde. 4-Methylcatechol + Oxygen <=> 2-Hydroxy-5-methyl-cis,cis-muconic semialdehyde (R05295, EC 1.13.11.2). Catalysed by catechol 2,3-dioxygenase: FEJ81_14855, FEJ81_19345.
* 3-Oxo-OPC8-CoA <=> OPC6-CoA. OPC6-CoA + Acetyl-CoA <=> CoA + 3-Oxo-OPC8-CoA (R07891, EC 2.3.1.16). Catalysed by acetyl-CoA acyltransferase: FEJ81_13675, FEJ81_17055, FEJ81_17185.
* 3-Oxo-OPC6-CoA <=> OPC4-CoA. OPC4-CoA + Acetyl-CoA <=> CoA + 3-Oxo-OPC6-CoA (R07895, EC 2.3.1.16). Catalysed by acetyl-CoA acyltransferase: FEJ81_13675, FEJ81_17055, FEJ81_17185.
* 3-Oxo-OPC4-CoA <=> (+)-7-Isojasmonic acid CoA. (+)-7-Isojasmonic acid CoA + Acetyl-CoA <=> CoA + 3-Oxo-OPC4-CoA (R07899, EC 2.3.1.16). Catalysed by acetyl-CoA acyltransferase: FEJ81_13675, FEJ81_17055, FEJ81_17185.
* (R)-3-Hydroxybutanoyl-CoA <=> Crotonoyl-CoA. (R)-3-Hydroxybutanoyl-CoA <=> Crotonoyl-CoA + H2O (R03027, EC 4.2.1.55). Catalysed by 3-hydroxybutyryl-CoA dehydratase: FEJ81_06610, FEJ81_12550.
* (2S)-Ethylmalonyl-CoA <=> (2R)-Ethylmalonyl-CoA (R09979, EC 5.1.99.1). Catalysed by methylmalonyl-CoA/ethylmalonyl-CoA epimerase: mce.
* D-Erythrose 4-phosphate + Glycerone phosphate <=> Sedoheptulose 1,7-bisphosphate. Sedoheptulose 1,7-bisphosphate <=> Glycerone phosphate + D-Erythrose 4-phosphate (R01829, EC 4.1.2.13). Catalysed by fructose-bisphosphate aldolase, class I: FEJ81_05020, FEJ81_13350.
* D-Ribose 5-phosphate <=> D-Ribulose 5-phosphate (R01056, EC 5.3.1.6). Catalysed by ribose 5-phosphate isomerase A: rpiA (FEJ81_18425).
* 7,8-Dihydroneopterin <=> 6-(Hydroxymethyl)-7,8-dihydropterin. 7,8-Dihydroneopterin <=> Glycolaldehyde + 6-(Hydroxymethyl)-7,8-dihydropterin (R03504, EC 4.1.2.25). Catalysed by dihydroneopterin aldolase: FEJ81_16395.
* 6-(Hydroxymethyl)-7,8-dihydropterin <=> 6-Hydroxymethyl-7,8-dihydropterin diphosphate. ATP + 6-(Hydroxymethyl)-7,8-dihydropterin <=> AMP + 6-Hydroxymethyl-7,8-dihydropterin diphosphate (R03503, EC 2.7.6.3). Catalysed by 2-amino-4-hydroxy-6-hydroxymethyldihydropteridine diphosphokinase: FEJ81_10410.
* 6-(Hydroxymethyl)-7,8-dihydropterin <=> Dihydropteroate. 6-(Hydroxymethyl)-7,8-dihydropterin + 4-Aminobenzoate <=> Dihydropteroate + H2O (R03066, EC 2.5.1.15). Catalysed by dihydropteroate synthase: folP (FEJ81_10415); dihydrofolate synthase / dihydropteroate synthase: folP (FEJ81_03470).
* 6-Hydroxymethyl-7,8-dihydropterin diphosphate <=> Dihydropteroate. 6-Hydroxymethyl-7,8-dihydropterin diphosphate + 4-Aminobenzoate <=> Diphosphate + Dihydropteroate (R03067, EC 2.5.1.15). Catalysed by dihydropteroate synthase: folP; dihydrofolate synthase / dihydropteroate synthase: folP.
* Dihydropteroate <=> Dihydrofolate. ATP + Dihydropteroate + L-Glutamate <=> ADP + Orthophosphate + Dihydrofolate (R02237, EC 6.3.2.12). Catalysed by dihydrofolate synthase / dihydropteroate synthase: folP.
* Dihydrofolate <=> Tetrahydrofolate. Tetrahydrofolate + NAD+ <=> Dihydrofolate + NADH + H+ (R00936, EC 1.5.1.3). Catalysed by dihydrofolate reductase: FEJ81_11335.
* Dihydrofolate <=> Tetrahydrofolate. Tetrahydrofolate + NADP+ <=> Dihydrofolate + NADPH + H+ (R00939, EC 1.5.1.3). Catalysed by dihydrofolate reductase: FEJ81_11335.
* 5'-Methylthioadenosine <=> S-Methyl-5-thio-D-ribose 1-phosphate. 5'-Methylthioadenosine + Orthophosphate <=> Adenine + S-Methyl-5-thio-D-ribose 1-phosphate (R01402, EC 2.4.2.28). Catalysed by 5'-methylthioadenosine phosphorylase: mtnP (FEJ81_14215).
* Geranylgeranyl diphosphate <=> Prephytoene diphosphate. 2 Geranylgeranyl diphosphate <=> Diphosphate + Prephytoene diphosphate (R02065, EC 2.5.1.32). Catalysed by 15-cis-phytoene synthase: FEJ81_05625.
* Prephytoene diphosphate <=> 15-cis-Phytoene. Prephytoene diphosphate <=> Diphosphate + 15-cis-Phytoene (R04218, EC 2.5.1.32). Catalysed by 15-cis-phytoene synthase: FEJ81_05625.
* 5-Aminopentanoate <=> 5-Oxopentanoate. 5-Aminopentanoate + 2-Oxoglutarate <=> 5-Oxopentanoate + L-Glutamate (R02274, EC 2.6.1.48). Catalysed by 4-aminobutyrate aminotransferase / (S)-3-amino-2-methylpropionate transaminase / 5-aminovalerate transaminase: FEJ81_05760.
* 5-Oxopentanoate <=> Glutarate. 5-Oxopentanoate + NAD+ + H2O <=> Glutarate + NADH + H+ (R02401, EC 1.2.1.20). Catalysed by succinate-semialdehyde dehydrogenase / glutarate-semialdehyde dehydrogenase: FEJ81_09630, FEJ81_13405, FEJ81_20655.
* (S)-2-Hydroxyglutarate <=> 2-Oxoglutarate. (S)-2-Hydroxyglutarate + Quinone <=> 2-Oxoglutarate + Hydroquinone (R12217, EC 1.1.5.13). Catalysed by (S)-2-hydroxyglutarate dehydrogenase: lhgO (FEJ81_22005).
* Glutaryl-CoA <=> Crotonoyl-CoA. Glutaryl-CoA + Electron-transferring flavoprotein <=> Crotonoyl-CoA + Reduced electron-transferring flavoprotein + CO2 (R02488, EC 1.3.8.6). Catalysed by glutaryl-CoA dehydrogenase: FEJ81_17030.
* alpha-D-Glucose 6-phosphate <=> beta-D-Glucose 6-phosphate (R02739, EC 5.3.1.9). Catalysed by glucose-6-phosphate isomerase: FEJ81_02165.
* L-Glutamate <=> L-Glutamyl-tRNA(Glu). tRNA(Glu) + L-Glutamate + ATP <=> L-Glutamyl-tRNA(Glu) + Diphosphate + AMP (R05578, EC 6.1.1.17). Catalysed by glutamyl-tRNA synthetase: FEJ81_08740.
* 2-Phosphoglycolate <=> Glycolate. 2-Phosphoglycolate + H2O <=> Glycolate + Orthophosphate (R01334, EC 3.1.3.18). Catalysed by phosphoglycolate phosphatase: FEJ81_03180, FEJ81_09375; phosphoglycolate phosphatase: FEJ81_05260.
* Glyoxylate + L-Glutamate <=> 2-Oxoglutarate + Glycine. Glycine + 2-Oxoglutarate <=> Glyoxylate + L-Glutamate (R00372, EC 2.6.1.44). Catalysed by alanine-glyoxylate transaminase / serine-glyoxylate transaminase / serine-pyruvate transaminase: FEJ81_10275.
* Glyoxylate <=> Glycine. L-Alanine + Glyoxylate <=> Pyruvate + Glycine (R00369, EC 2.6.1.44). Catalysed by alanine-glyoxylate transaminase / serine-glyoxylate transaminase / serine-pyruvate transaminase: FEJ81_10275.
* 3-Ketoglutaryl-[acp] methyl ester <=> 3-Hydroxyglutaryl-[acp] methyl ester. 3-Ketoglutaryl-[acp] methyl ester + NADPH + H+ <=> 3-Hydroxyglutaryl-[acp] methyl ester + NADP+ (R10116, EC 1.1.1.100). Catalysed by 3-oxoacyl-[acyl-carrier protein] reductase: FEJ81_02045, FEJ81_03570, FEJ81_06585, FEJ81_09075, FEJ81_12495, FEJ81_16955.
* 3-Ketopimeloyl-[acp] methyl ester <=> 3-Hydroxypimeloyl-[acp] methyl ester. 3-Ketopimeloyl-[acp] methyl ester + NADPH + H+ <=> 3-Hydroxypimeloyl-[acp] methyl ester + NADP+ (R10120, EC 1.1.1.100). Catalysed by 3-oxoacyl-[acyl-carrier protein] reductase: FEJ81_02045, FEJ81_03570, FEJ81_06585, FEJ81_09075, FEJ81_12495, FEJ81_16955.
* Uridine <=> alpha-D-Ribose 1-phosphate. Uridine + Orthophosphate <=> Uracil + alpha-D-Ribose 1-phosphate (R01876, EC 2.4.2.3). Catalysed by uridine phosphorylase: FEJ81_06650.
* Guanosine <=> alpha-D-Ribose 1-phosphate. Guanosine + Orthophosphate <=> Guanine + alpha-D-Ribose 1-phosphate (R02147, EC 2.4.2.15). Catalysed by guanosine phosphorylase: FEJ81_15950.
* alpha-D-Ribose 1-phosphate <=> D-Ribose 1,5-bisphosphate. alpha-D-Ribose 1-phosphate + ATP <=> D-Ribose 1,5-bisphosphate + ADP (R13089, EC 2.7.1.239). Catalysed by alpha-D-ribose-1-phosphate 5-kinase (ATP): FEJ81_15960.
* Adenylyl-[sulfur-carrier protein] <=> Thiocarboxy-[sulfur-carrier protein]. [Enzyme]-S-sulfanylcysteine + Adenylyl-[sulfur-carrier protein] + Reduced acceptor <=> AMP + Thiocarboxy-[sulfur-carrier protein] + [Enzyme]-cysteine + Acceptor (R07461, EC 2.8.1.4). Catalysed by tRNA uracil 4-sulfurtransferase: FEJ81_11305.
* 4-Hydroxy-3-polyprenylbenzoate <=> 2-Polyprenylphenol. 2-Polyprenylphenol + CO2 <=> 4-Hydroxy-3-polyprenylbenzoate (R04985, EC 4.1.1.98). Catalysed by flavin prenyltransferase: FEJ81_19675.
* Xylitol <=> D-Xylulose. Xylitol + NAD+ <=> D-Xylulose + NADH + H+ (R01896, EC 1.1.1.14). Catalysed by L-iditol 2-dehydrogenase: FEJ81_08265, FEJ81_21855, FEJ81_22130.
* (3S)-3-Hydroxyadipyl-CoA <=> 3-Oxoadipyl-CoA. (3S)-3-Hydroxyadipyl-CoA + NAD+ <=> 3-Oxoadipyl-CoA + NADH + H+ (R06941, EC 1.1.1.157). Catalysed by 3-hydroxybutyryl-CoA dehydrogenase: FEJ81_13340, FEJ81_17060, FEJ81_21110.
* 3-Oxoadipyl-CoA <=> Succinyl-CoA. Succinyl-CoA + Acetyl-CoA <=> CoA + 3-Oxoadipyl-CoA (R00829, EC 2.3.1.16). Catalysed by acetyl-CoA acyltransferase: FEJ81_13675, FEJ81_17055, FEJ81_17185.
* Oxaloacetate <=> L-Aspartate. L-Aspartate + 2-Oxoglutarate <=> Oxaloacetate + L-Glutamate (R00355, EC 2.6.1.1). Catalysed by aspartate aminotransferase: FEJ81_09285, FEJ81_13005.
* 5-Formyl-5,6,7,8-tetrahydromethanopterin <=> 5,10-Methenyltetrahydromethanopterin. 5,10-Methenyltetrahydromethanopterin + H2O <=> 5-Formyl-5,6,7,8-tetrahydromethanopterin + H+ (R03464, EC 3.5.4.27). Catalysed by methenyltetrahydromethanopterin cyclohydrolase: FEJ81_04450.
* 5,10-Methylenetetrahydromethanopterin <=> 5-Methyl-5,6,7,8-tetrahydromethanopterin. 5,10-Methylenetetrahydromethanopterin + Reduced coenzyme F420 <=> 5-Methyl-5,6,7,8-tetrahydromethanopterin + Coenzyme F420 (R04464, EC 1.5.98.2). Catalysed by 5,10-methylenetetrahydromethanopterin reductase: FEJ81_01420.
* N-Acetyl-L-citrulline <=> L-Citrulline. N-Acetyl-L-citrulline + H2O <=> Acetate + L-Citrulline (R09107, EC 3.5.1.16). Catalysed by acetylornithine deacetylase: FEJ81_01815.
* Indoleglycerol phosphate <=> Indole. Indoleglycerol phosphate <=> Indole + D-Glyceraldehyde 3-phosphate (R02340, EC 4.2.1.20). Catalysed by tryptophan synthase alpha chain: FEJ81_15775; tryptophan synthase beta chain: trpB.
* Nitrite <=> Nitric oxide. Nitric oxide + H2O + Ferricytochrome c <=> Nitrite + Ferrocytochrome c + H+ (R00783, EC 1.7.2.1). Catalysed by nitrite reductase (NO-forming): nirK (FEJ81_03525).
* Nitrite <=> Nitric oxide. Nitric oxide + H2O + Oxidized azurin <=> Nitrite + Reduced azurin + H+ (R00785, EC 1.7.2.1). Catalysed by nitrite reductase (NO-forming): nirK.
* Nitric oxide <=> Nitrous oxide. 2 Nitric oxide + 2 Ferrocytochrome c + 2 H+ <=> Nitrous oxide + 2 Ferricytochrome c + H2O (R00294, EC 1.7.2.5). Catalysed by nitric oxide reductase subunit B: FEJ81_18150.
* 7,8-Dihydroneopterin 3'-triphosphate <=> 6-Carboxy-5,6,7,8-tetrahydropterin. 7,8-Dihydroneopterin 3'-triphosphate + H2O <=> 6-Carboxy-5,6,7,8-tetrahydropterin + Acetaldehyde + Triphosphate (R09959, EC 4.1.2.50). Catalysed by 6-pyruvoyltetrahydropterin/6-carboxytetrahydropterin synthase: FEJ81_13515.
* 6-Carboxy-5,6,7,8-tetrahydropterin <=> 7-Carboxy-7-carbaguanine. 6-Carboxy-5,6,7,8-tetrahydropterin <=> 7-Carboxy-7-carbaguanine + Ammonia (R10002, EC 4.3.99.3). Catalysed by 7-carboxy-7-deazaguanine synthase: FEJ81_13520.
* 7-Carboxy-7-carbaguanine <=> 7-Cyano-7-carbaguanine. 2 ATP + Ammonia + 7-Carboxy-7-carbaguanine <=> 2 AMP + 2 Diphosphate + 7-Cyano-7-carbaguanine (R09978, EC 6.3.4.20). Catalysed by 7-cyano-7-deazaguanine synthase: queC (FEJ81_13525).
* Acetate <=> Acetyl-CoA. ATP + Acetate + CoA <=> AMP + Diphosphate + Acetyl-CoA (R00235, EC 6.2.1.1). Catalysed by acetyl-CoA synthetase: acs (FEJ81_12365), acs (FEJ81_12375), FEJ81_14280, FEJ81_19265, FEJ81_22560.
* IMP <=> Inosine. IMP + H2O <=> Inosine + Orthophosphate (R01126, EC 3.1.3.5). Catalysed by 5'/3'-nucleotidase: surE (FEJ81_13745), surE (FEJ81_14085).
* AMP <=> Adenosine. AMP + H2O <=> Adenosine + Orthophosphate (R00183, EC 3.1.3.5). Catalysed by 5'/3'-nucleotidase: surE.
* 2-trans,6-trans-Farnesal <=> Farnesoic acid. 2-trans,6-trans-Farnesal + NAD+ + H2O <=> Farnesoic acid + NADH + H+ (R08146, EC 1.2.1.3). Catalysed by aldehyde dehydrogenase (NAD+): FEJ81_08050, FEJ81_13460, FEJ81_16390, FEJ81_17325, FEJ81_21220, FEJ81_21490.
* 7,8-Diaminononanoate <=> Dethiobiotin. ATP + 7,8-Diaminononanoate + CO2 <=> ADP + Orthophosphate + Dethiobiotin (R03182, EC 6.3.3.3). Catalysed by dethiobiotin synthetase: bioD.
* Maleamate <=> Maleic acid. Maleic acid + Ammonia <=> Maleamate + H2O (R03540, EC 3.5.1.107). Catalysed by maleamate amidohydrolase: FEJ81_22610.
* Maleic acid <=> Fumarate (R01087, EC 5.2.1.1). Catalysed by maleate isomerase: FEJ81_01430.
* L-Threonine <=> 2-Oxobutanoate. L-Threonine <=> 2-Oxobutanoate + Ammonia (R00996, EC 4.3.1.19). Catalysed by threonine dehydratase: FEJ81_00110, FEJ81_03875, FEJ81_04000.
* L-Homocysteine <=> L-Cystathionine. O-Acetyl-L-serine + L-Homocysteine <=> L-Cystathionine + Acetate (R10305, EC 2.5.1.134). Catalysed by cystathionine beta-synthase (O-acetyl-L-serine): FEJ81_12600.
* L-Cystathionine <=> L-Cysteine. L-Cystathionine + H2O <=> L-Cysteine + Ammonia + 2-Oxobutanoate (R01001, EC 4.4.1.1). Catalysed by cystathionine gamma-lyase: FEJ81_07440, FEJ81_22240.
* 7,8-Dihydroneopterin 3'-triphosphate <=> 6-Pyruvoyltetrahydropterin. 7,8-Dihydroneopterin 3'-triphosphate <=> 6-Pyruvoyltetrahydropterin + Triphosphate (R04286, EC 4.2.3.12). Catalysed by 6-pyruvoyltetrahydropterin/6-carboxytetrahydropterin synthase: FEJ81_13515.
* L-Tyrosine <=> Tyramine. L-Tyrosine <=> Tyramine + CO2 (R00736, EC 4.1.1.25). Catalysed by tyrosine decarboxylase / aspartate 1-decarboxylase: mfnA (FEJ81_16035).
* Ammonia <=> L-Glutamine. ATP + L-Glutamate + Ammonia <=> ADP + Orthophosphate + L-Glutamine (R00253, EC 6.3.1.2). Catalysed by glutamine synthetase: glnA (FEJ81_02395), glnA (FEJ81_05815), FEJ81_10300.
* Very-long-chain acyl-CoA <=> Very-long-chain alpha-carboxyacyl-CoA. ATP + Very-long-chain acyl-CoA + HCO3- <=> ADP + Orthophosphate + Very-long-chain alpha-carboxyacyl-CoA (R13256, EC 6.4.1.-). Catalysed by acetyl-CoA/propionyl-CoA/long-chain acyl-CoA carboxylase, biotin carboxylase, biotin carboxyl carrier protein: FEJ81_05755, FEJ81_11560.
* (2R)-3-Sulfolactate <=> 3-Sulfopyruvate. (2R)-3-Sulfolactate + NAD+ <=> 3-Sulfopyruvate + NADH + H+ (R07136, EC 1.1.1.37). Catalysed by malate dehydrogenase: FEJ81_18315.
* N-Acetylornithine <=> L-Ornithine. N-Acetylornithine + H2O <=> Acetate + L-Ornithine (R00669, EC 3.5.1.16). Catalysed by acetylornithine deacetylase: FEJ81_01815.
* L-Arginine <=> L-Ornithine + Urea. L-Arginine + H2O <=> L-Ornithine + Urea (R00551, EC 3.5.3.1). Catalysed by arginase: rocF (FEJ81_07735).
* D-Glyceraldehyde <=> D-Glycerate. D-Glyceraldehyde + H2O + Oxidized ferredoxin <=> D-Glycerate + H+ + Reduced ferredoxin (R08571, EC 1.2.7.5). Catalysed by aldehyde:ferredoxin oxidoreductase: FEJ81_09380, FEJ81_14120, FEJ81_14940, FEJ81_17210.
* L-Aspartate 4-semialdehyde <=> L-2,4-Diaminobutanoate. L-Glutamate + L-Aspartate 4-semialdehyde <=> 2-Oxoglutarate + L-2,4-Diaminobutanoate (R06977, EC 2.6.1.76). Catalysed by diaminobutyrate-2-oxoglutarate transaminase: FEJ81_03965, FEJ81_17900.
* D-Mannonate <=> 2-Dehydro-3-deoxy-D-gluconate. D-Mannonate <=> 2-Dehydro-3-deoxy-D-gluconate + H2O (R05606, EC 4.2.1.8). Catalysed by mannonate dehydratase: FEJ81_21755, FEJ81_21895, FEJ81_21995.
* L-Aspartate <=> beta-Alanine. L-Aspartate <=> beta-Alanine + CO2 (R00489, EC 4.1.1.11). Catalysed by tyrosine decarboxylase / aspartate 1-decarboxylase: mfnA.
* D-Altronate <=> 2-Dehydro-3-deoxy-D-gluconate. D-Altronate <=> 2-Dehydro-3-deoxy-D-gluconate + H2O (R01540, EC 4.2.1.7). Catalysed by altronate dehydratase small subunit: FEJ81_21865; altronate dehydratase large subunit: FEJ81_21860, FEJ81_21870.
* Acetoacetate <=> (R)-3-Hydroxybutanoate. (R)-3-Hydroxybutanoate + NAD+ <=> Acetoacetate + NADH + H+ (R01361, EC 1.1.1.30). Catalysed by 3-hydroxybutyrate dehydrogenase: FEJ81_14275.
* 3-Aminopropanal <=> beta-Alanine. 3-Aminopropanal + NAD+ + H2O <=> beta-Alanine + NADH + H+ (R00904, EC 1.2.1.3). Catalysed by aldehyde dehydrogenase (NAD+): FEJ81_08050, FEJ81_13460, FEJ81_16390, FEJ81_17325, FEJ81_21220, FEJ81_21490.
* L-Glutamate + L-Cysteine <=> gamma-L-Glutamyl-L-cysteine. ATP + L-Glutamate + L-Cysteine <=> ADP + Orthophosphate + gamma-L-Glutamyl-L-cysteine (R00894, EC 6.3.2.2). Catalysed by glutamate---cysteine ligase / carboxylate-amine ligase: FEJ81_09595.
* 1D-myo-Inositol 3-phosphate <=> myo-Inositol. 1D-myo-Inositol 3-phosphate + H2O <=> myo-Inositol + Orthophosphate (R01187, EC 3.1.3.25). Catalysed by myo-inositol-1(or 4)-monophosphatase: FEJ81_09555.
* N4-Acetylaminobutanal <=> 4-Acetamidobutanoate. N4-Acetylaminobutanal + NAD+ + H2O <=> 4-Acetamidobutanoate + NADH + H+ (R05050, EC 1.2.1.3). Catalysed by aldehyde dehydrogenase (NAD+): FEJ81_08050, FEJ81_13460, FEJ81_16390, FEJ81_17325, FEJ81_21220, FEJ81_21490.
* (S)-Malate <=> Pyruvate + CO2. (S)-Malate + NADP+ <=> Pyruvate + CO2 + NADPH + H+ (R00216, EC 1.1.1.40). Catalysed by malate dehydrogenase (oxaloacetate-decarboxylating)(NADP+): FEJ81_06680, FEJ81_22515.
* 3'-Phosphoadenylyl sulfate <=> Sulfite. Thioredoxin + 3'-Phosphoadenylyl sulfate <=> Thioredoxin disulfide + Sulfite + Adenosine 3',5'-bisphosphate (R02021, EC 1.8.4.8). Catalysed by phosphoadenosine phosphosulfate reductase: FEJ81_09515.
* UDP-alpha-D-galactose <=> UDP-glucose. UDP-glucose <=> UDP-alpha-D-galactose (R00291, EC 5.1.3.2). Catalysed by UDP-glucose 4-epimerase: FEJ81_03910, FEJ81_07085, FEJ81_08885.
* 2,5-Dioxopentanoate <=> 2-Oxoglutarate. 2,5-Dioxopentanoate + NADP+ + H2O <=> 2-Oxoglutarate + NADPH + H+ (R00264, EC 1.2.1.26, 1.2.1.3). Catalysed by aldehyde dehydrogenase (NAD+): FEJ81_08050, FEJ81_13460, FEJ81_16390, FEJ81_17325, FEJ81_21220, FEJ81_21490; 2,5-dioxopentanoate dehydrogenase: FEJ81_08220, FEJ81_22015.
* GMP <=> Guanosine. GMP + H2O <=> Guanosine + Orthophosphate (R01227, EC 3.1.3.5). Catalysed by 5'/3'-nucleotidase: surE.
* Ectoine <=> N(alpha)-Acetyl-L-2,4-diaminobutyrate. Ectoine + H2O <=> N(alpha)-Acetyl-L-2,4-diaminobutyrate (R09800, EC 3.5.4.44). Catalysed by ectoine hydrolase: FEJ81_04025.
* alpha-D-Glucose 6-phosphate <=> D-Glucose 1-phosphate. D-Glucose 1-phosphate <=> alpha-D-Glucose 6-phosphate (R00959, EC 5.4.2.2). Catalysed by phosphomannomutase / phosphoglucomutase: glmM.
* Phosphatidylserine <=> Phosphatidylethanolamine. Phosphatidylserine <=> Phosphatidylethanolamine + CO2 (R02055, EC 4.1.1.65). Catalysed by phosphatidylserine decarboxylase: FEJ81_04250.
* Dihydrolipoylprotein <=> Enzyme N6-(dihydrolipoyl)lysine. Dihydrolipoylprotein + Lipoyl-carrier protein E2 <=> Glycine cleavage system H + Enzyme N6-(dihydrolipoyl)lysine (R12432, EC 2.3.1.204). Catalysed by lipoyl-[GcvH]:protein N-lipoyltransferase: FEJ81_16810.
* L-Arogenate <=> L-Phenylalanine. L-Arogenate <=> L-Phenylalanine + H2O + CO2 (R00691, EC 4.2.1.51). Catalysed by prephenate dehydratase: pheA.
* UDP-glucose <=> UDP-6-sulfoquinovose. UDP-glucose + Sulfite <=> UDP-6-sulfoquinovose + H2O (R05775, EC 3.13.1.1). Catalysed by UDP-sulfoquinovose synthase: FEJ81_21615.
* Nitrate <=> Nitrite. Nitrate + Hydroquinone <=> Nitrite + Quinone + H2O (R09497, EC 1.7.5.1). Catalysed by nitrate reductase / nitrite oxidoreductase, alpha subunit: FEJ81_11190; nitrate reductase / nitrite oxidoreductase, beta subunit: FEJ81_11195.
* D-Glucose 1-phosphate <=> D-Glucose 6-phosphate (R08639, EC 5.4.2.2). Catalysed by phosphomannomutase / phosphoglucomutase: glmM.
